One subsystem of Rhodopseudomonas_palustris_CGA009_SEED_model (yms-xjtu/gsmmv1), a genome-scale metabolic model of Rhodopseudomonas palustris CGA009: 36 reactions and 6 genes.
The model file names no subsystems; reactions are grouped by the subsystem or pathway that their identifiers have in BiGG, VMH, KEGG or MetaCyc, so a group may be only a fragment of its pathway.

1. Palmitate:CoA ligase (AMP-forming), EC 6.2.1.3
   ATP + CoA + Palmitate => PPi + AMP + H+ + Palmitoyl-CoA  (cytosol_0)
   Genes: TX73_RS21760 or TX73_RS02400 or TX73_RS22700 or TX73_RS10935 or TX73_RS06300

2. Acyl carrier protein acetyltransferase
   CoA + H+ + hexadecanoyl-acp <=> Palmitoyl-CoA + ACP  (cytosol_0)
   Genes: TX73_RS15690

3. Malonyl CoA acyl carrier protein S malonyltransferase, EC 2.3.1.39, 2.3.1.85, 2.3.1.86
   H+ + Malonyl-CoA + ACP <=> CoA + Malonyl-acyl-carrierprotein-  (cytosol_0)
   Genes: TX73_RS15690

4. Acyl-[acyl-carrier-protein]:malonyl-[acyl-carrier-protein], EC 2.3.1.179, 2.3.1.180, 2.3.1.41
   Malonyl-acyl-carrierprotein- + Acetyl-ACP => CO2 + Acetoacetyl-ACP + ACP  (cytosol_0)
   Genes: unknown gene

5. (3R)-3-Hydroxybutanoyl-[acyl-carrier protein]:NADP+ oxidoreductase, EC 1.1.1.100, 2.3.1.85, 2.3.1.86
   NADP + (R)-3-Hydroxybutanoyl-[acyl-carrier protein] <=> NADPH + Acetoacetyl-ACP  (cytosol_0)
   Genes: unknown gene

6. acetyl-CoA:[acyl-carrier-protein] S-acetyltransferase, EC 2.3.1.179, 2.3.1.180, 2.3.1.38
   Acetyl-CoA + ACP <=> CoA + Acetyl-ACP  (cytosol_0)
   Genes: unknown gene

7. dodecanoyl-[acyl-carrier-protein]:malonyl-[acyl-carrier-protein], EC 2.3.1.179, 2.3.1.180, 2.3.1.41
   Dodecanoyl-ACP + Malonyl-acyl-carrierprotein- => CO2 + 3-oxotetradecanoyl-acp + ACP  (cytosol_0)
   Genes: unknown gene

8. 3R 3 Hydroxytetradecanoyl acyl carrier protein NADP plus oxidoreductase, EC 1.1.1.100, 2.3.1.85, 2.3.1.86
   NADP + HMA <=> NADPH + 3-oxotetradecanoyl-acp  (cytosol_0)
   Genes: unknown gene

9. butyryl-[acyl-carrier protein]:malonyl-[acyl-carrier-protein], EC 2.3.1.179, 2.3.1.180, 2.3.1.41
   Butyryl-ACP + Malonyl-acyl-carrierprotein- => CO2 + 3-Oxohexanoyl-[acp] + ACP  (cytosol_0)
   Genes: unknown gene

10. (3R)-3-Hydroxyhexanoyl-[acyl-carrier-protein]:NADP+ oxidoreductase, EC 1.1.1.100, 2.3.1.85, 2.3.1.86
   NADP + D-3-Hydroxyhexanoyl-[acp] <=> NADPH + 3-Oxohexanoyl-[acp]  (cytosol_0)
   Genes: unknown gene

11. hexanoyl-[acyl-carrier protein]:malonyl-[acyl-carrier-protein], EC 2.3.1.179, 2.3.1.180, 2.3.1.41
   H+ + Hexanoyl-ACP + Malonyl-acyl-carrierprotein- => CO2 + 3-oxooctanoyl-acp + ACP  (cytosol_0)
   Genes: unknown gene

12. (3R)-3-Hydroxyoctanoyl-[acyl-carrier-protein]:NADP+ oxidoreductase, EC 1.1.1.100, 2.3.1.85, 2.3.1.86
   NADP + (R)-3-Hydroxyoctanoyl-[acyl-carrier protein] <=> NADPH + H+ + 3-oxooctanoyl-acp  (cytosol_0)
   Genes: unknown gene

13. Octanoyl-[acyl-carrier protein]:malonyl-[acyl-carrier-protein], EC 2.3.1.179, 2.3.1.180, 2.3.1.41
   Octanoyl-ACP + Malonyl-acyl-carrierprotein- => CO2 + 3-oxodecanoyl-acp + ACP  (cytosol_0)
   Genes: unknown gene

14. (3R)-3-Hydroxydecanoyl-[acyl-carrier-protein]:NADP+ oxidoreductase, EC 1.1.1.100, 2.3.1.85, 2.3.1.86
   NADPH + H+ + 3-oxodecanoyl-acp => NADP + (R)-3-Hydroxydecanoyl-[acyl-carrier protein]  (cytosol_0)
   Genes: unknown gene

15. (3R)-3-Hydroxybutanoyl-[acyl-carrier-protein] hydro-lyase, EC 2.3.1.85, 2.3.1.86, 4.2.1.58
   (R)-3-Hydroxydecanoyl-[acyl-carrier protein] <=> H2O + H+ + (2E)-Decenoyl-[acp]  (cytosol_0)
   Genes: unknown gene

16. Decanoyl-[acyl-carrier protein]:malonyl-CoA, EC 1.3.1.9, 2.3.1.86
   NADH + 2 H+ + (2E)-Decenoyl-[acp] => NAD + Decanoyl-ACP  (cytosol_0)
   Genes: unknown gene

17. Decanoyl-[acyl-carrier protein]:malonyl-[acyl-carrier-protein], EC 2.3.1.179, 2.3.1.180, 2.3.1.41
   Decanoyl-ACP + Malonyl-acyl-carrierprotein- => CO2 + 3-oxododecanoyl-acp + ACP  (cytosol_0)
   Genes: unknown gene

18. (3R)-3-Hydroxydodecanoyl-[acyl-carrier-protein]:NADP+ oxidoreductase, EC 1.1.1.100, 2.3.1.85, 2.3.1.86
   NADP + D-3-Hydroxydodecanoyl-[acp] <=> NADPH + 3-oxododecanoyl-acp  (cytosol_0)
   Genes: unknown gene

19. Tetradecanoyl-[acyl-carrier protein]:malonyl-[acyl-carrier-protein], EC 2.3.1.179, 2.3.1.180, 2.3.1.41
   Myristoyl-ACP + Malonyl-acyl-carrierprotein- => CO2 + 3-oxohexadecanoyl-acp + ACP  (cytosol_0)
   Genes: unknown gene

20. (3R)-3-Hydroxypalmitoyl-[acyl-carrier-protein]:NADP+ oxidoreductase, EC 1.1.1.100, 2.3.1.85, 2.3.1.86
   NADP + R-3-hydroxypalmitoyl-acyl-carrierprotein- <=> NADPH + 3-oxohexadecanoyl-acp  (cytosol_0)
   Genes: unknown gene

21. 3oxoacyl-acp synthase (c18:0), EC 2.3.1.-, 2.3.1.179, 2.3.1.41
   hexadecanoyl-acp + Malonyl-acyl-carrierprotein- + H+ => ACP + CO2 + 3-Oxostearoyl-[acp]  (cytosol_0)
   Genes: unknown gene

22. 3oxoacyl-acp reductase (c18:0), EC 1.1.1.100
   NADPH + H+ + 3-Oxostearoyl-[acp] <=> NADP + 3-Hydroxystearoyl-[acp]  (cytosol_0)
   Genes: unknown gene

23. 3hydroxyacyl-acp dehydratase (c18:0), EC 4.2.1.-
   3-Hydroxystearoyl-[acp] <=> H2O + (2E)-Octadecenoyl-[acp]  (cytosol_0)
   Genes: unknown gene

24. rxn07579, EC 1.3.1.-, 1.3.1.9
   NADH + H+ + (2E)-Octadecenoyl-[acp] => NAD + Stearoyl-[acyl-carrier protein]  (cytosol_0)
   Genes: unknown gene

25. (3R)-3-Hydroxybutanoyl-[acyl-carrier-protein] hydro-lyase, EC 4.2.1.58
   (R)-3-Hydroxybutanoyl-[acyl-carrier protein] <=> H2O + But-2-enoyl-[acyl-carrier protein]  (cytosol_0)
   Genes: unknown gene

26. Butyryl-[acyl-carrier protein]:malonyl-CoA, EC 1.3.1.9, 2.3.1.86
   NADH + 2 H+ + But-2-enoyl-[acyl-carrier protein] => NAD + Butyryl-ACP  (cytosol_0)
   Genes: unknown gene

27. (3R)-3-Hydroxybutanoyl-[acyl-carrier-protein] hydro-lyase, EC 2.3.1.85, 2.3.1.86, 4.2.1.58
   (R)-3-Hydroxyoctanoyl-[acyl-carrier protein] <=> H2O + (2E)-Octenoyl-[acp]  (cytosol_0)
   Genes: unknown gene

28. Octanoyl-[acyl-carrier protein]:malonyl-CoA, EC 1.3.1.9, 2.3.1.86
   NADH + H+ + (2E)-Octenoyl-[acp] => NAD + Octanoyl-ACP  (cytosol_0)
   Genes: unknown gene

29. (3R)-3-Hydroxypalmitoyl-[acyl-carrier-protein] hydro-lyase, EC 2.3.1.85, 2.3.1.86, 4.2.1.61
   R-3-hydroxypalmitoyl-acyl-carrierprotein- <=> H2O + (2E)-Hexadecenoyl-[acp]  (cytosol_0)
   Genes: unknown gene

30. Hexadecanoyl-[acyl-carrier protein]:malonyl-CoA, EC 1.3.1.9, 2.3.1.86
   NADH + H+ + (2E)-Hexadecenoyl-[acp] => NAD + hexadecanoyl-acp  (cytosol_0)
   Genes: unknown gene

31. (3R)-3-Hydroxypalmitoyl-[acyl-carrier-protein] hydro-lyase, EC 2.3.1.85, 2.3.1.86, 4.2.1.59
   HMA <=> H2O + (2E)-Tetradecenoyl-[acp]  (cytosol_0)
   Genes: unknown gene

32. Tetradecanoyl-[acyl-carrier protein]:malonyl-CoA, EC 1.3.1.9, 2.3.1.86
   NADH + 2 H+ + (2E)-Tetradecenoyl-[acp] => NAD + Myristoyl-ACP  (cytosol_0)
   Genes: unknown gene

33. (3R)-3-Hydroxybutanoyl-[acyl-carrier-protein] hydro-lyase, EC 2.3.1.85, 2.3.1.86, 4.2.1.58
   D-3-Hydroxyhexanoyl-[acp] <=> H2O + (2E)-Hexenoyl-[acp]  (cytosol_0)
   Genes: unknown gene

34. Hexanoyl-[acyl-carrier protein]:malonyl-CoA, EC 1.3.1.9, 2.3.1.86
   NADH + H+ + (2E)-Hexenoyl-[acp] => NAD + Hexanoyl-ACP  (cytosol_0)
   Genes: unknown gene

35. (3R)-3-Hydroxybutanoyl-[acyl-carrier-protein] hydro-lyase, EC 2.3.1.85, 2.3.1.86, 4.2.1.58
   D-3-Hydroxydodecanoyl-[acp] <=> H2O + (2E)-Dodecenoyl-[acp]  (cytosol_0)
   Genes: unknown gene

36. Dodecanoyl-[acyl-carrier protein]:malonyl-CoA, EC 1.3.1.9, 2.3.1.86
   NADH + 2 H+ + (2E)-Dodecenoyl-[acp] => NAD + Dodecanoyl-ACP  (cytosol_0)
   Genes: unknown gene

Subsystem: Fatty acid biosynthesis